Tropane, piperidine and pyridine alkaloid biosynthesis in Wolbachia pipientis subsp. Culex pipiens (strain wPip)
Subsystem of Path2Models BMID000000141647, a genome-scale metabolic model of Wolbachia pipientis subsp. Culex pipiens (strain wPip). It holds 2 reactions and 2 genes.
The model assigns no subsystems; reactions are grouped by the KEGG pathway of their KEGG reaction, so a group may be only a fragment of its pathway. Arrows are two-way because the pipeline did not curate directions.

1. L-Phenylalanine:2-oxoglutarate aminotransferase, EC 2.6.1.1, 2.6.1.24, 2.6.1.42, 2.6.1.5, 2.6.1.57, 2.6.1.58, 2.6.1.60, 2.6.1.7, 2.6.1.9
   2-oxoglutarate + L-phenylalanine <=> keto-phenylpyruvate + L-glutamate  (intracellular)
   Genes: WPa_0841 or MetaCyc_GHSW_857_MONOMER

2. L-phenylalanine:pyruvate aminotransferase, EC 2.6.1.58
   pyruvate + L-phenylalanine <=> keto-phenylpyruvate + L-alanine zwitterion  (intracellular)
   Genes: WPa_0841

Genes: WPa_0841, MetaCyc_GHSW_857_MONOMER